Model Exported from COBRA Toolbox (emilpaulitz/PCM): glycerophospholipid metabolism
Organism: an organism or community that the file does not name
5 reactions and 14 genes.

1. phospholipase D (PLD_h1), EC 3.1.4.4
   H2O, water [cytosol] + [GP0101] PC(16:0/18:2(9Z,12Z)) [outerChloroplastEnvelopeMembrane] -> Choline [cytosol] + H+, proton [cytosol] + [GP1001] PA(16:0/18:2(9Z,12Z)), eukaryotic [outerChloroplastEnvelopeMembrane]
   Genes: lcl_OU466857.2_prot_CAH2036498.1_2066 or lcl_OU466857.2_prot_CAH2039360.1_4073 or lcl_OU466858.1_prot_CAH2044411.1_735 or lcl_OU466859.2_prot_CAH2053522.1_1769 or lcl_OU466859.2_prot_CAH2053601.1_1848 or lcl_OU466859.2_prot_CAH2054976.1_2685 or lcl_OU466862.2_prot_CAH2069107.1_29 or lcl_OU466862.2_prot_CAH2071314.1_1824 or lcl_OU466862.2_prot_CAH2071316.1_1825
   KEGG R01310; MetaNetX MNXR192015

2. phospholipase D (PLD_h3), EC 3.1.4.4
   H2O, water [cytosol] + [GP0101] PC(18:1(9Z)_18:2(9Z,12Z)) [outerChloroplastEnvelopeMembrane] -> Choline [cytosol] + H+, proton [cytosol] + [GP1001] PA(18:1(9Z)_18:2(9Z,12Z)) [outerChloroplastEnvelopeMembrane]
   Genes: lcl_OU466857.2_prot_CAH2036498.1_2066 or lcl_OU466857.2_prot_CAH2039360.1_4073 or lcl_OU466858.1_prot_CAH2044411.1_735 or lcl_OU466859.2_prot_CAH2053522.1_1769 or lcl_OU466859.2_prot_CAH2053601.1_1848 or lcl_OU466859.2_prot_CAH2054976.1_2685 or lcl_OU466862.2_prot_CAH2069107.1_29 or lcl_OU466862.2_prot_CAH2071314.1_1824 or lcl_OU466862.2_prot_CAH2071316.1_1825
   KEGG R01310; MetaNetX MNXR192015

3. phospholipase D (PLD_h2), EC 3.1.4.4
   H2O, water [cytosol] + [GP0101] PC(18:2(9Z,12Z)/18:2(9Z,12Z)) [outerChloroplastEnvelopeMembrane] -> Choline [cytosol] + H+, proton [cytosol] + [GP1001] PA(18:2(9Z,12Z)/18:2(9Z,12Z)) [outerChloroplastEnvelopeMembrane]
   Genes: lcl_OU466857.2_prot_CAH2036498.1_2066 or lcl_OU466857.2_prot_CAH2039360.1_4073 or lcl_OU466858.1_prot_CAH2044411.1_735 or lcl_OU466859.2_prot_CAH2053522.1_1769 or lcl_OU466859.2_prot_CAH2053601.1_1848 or lcl_OU466859.2_prot_CAH2054976.1_2685 or lcl_OU466862.2_prot_CAH2069107.1_29 or lcl_OU466862.2_prot_CAH2071314.1_1824 or lcl_OU466862.2_prot_CAH2071316.1_1825
   KEGG R01310; MetaNetX MNXR192015

4. sn-Glycerol-3-phosphate:NAD+ 2-oxidoreductase (R00842), EC 1.1.1.8
   Nicotinamide adenine dinucleotide - reduced + H+, proton + Dihydroxyacetone phosphate -> Nicotinamide adenine dinucleotide + sn-Glycerol 3-phosphate  (chloroplast)
   Rhea 11092, 11093; KEGG R00842; MetaNetX MNXR99876

5. sn-glycerol-3-phosphate:NADP+ 2-oxidoreductase (R00844), EC 1.1.1.94
   Nicotinamide adenine dinucleotide phosphate + sn-Glycerol 3-phosphate -> Nicotinamide adenine dinucleotide phosphate - reduced + H+, proton + Dihydroxyacetone phosphate  (chloroplast)
   Genes: GRMZM2G063258_T02.CDS or GRMZM2G063258_T03.CDS or GRMZM2G063258_T05.CDS or GRMZM2G063258_T04.CDS or GRMZM2G063258_T01.CDS
   Rhea 11096, 11097; KEGG R00844; MetaNetX MNXR99877
   Note: Evidence and GPR from Uniprot or BRENDA